Glycerophospholipid metabolism in an organism or community that the file does not name
Subsystem of BPE_RA1 (Devlin-Moyer/macaw), a genome-scale metabolic model of an organism or community that the file does not name. It holds 9 reactions and 9 genes.

1. Phosphatidylcholine cholinephosphohydrolase, EC 3.1.4.3
   H2O + Phosphatidylcholine <=> Choline phosphate + 1,2-Diacyl-sn-glycerol  (system)
   Genes: BP2337

2. Phosphatidylethanolamine ethanolaminephosphohydrolase, EC 3.1.4.3
   H2O + Phosphatidylethanolamine <=> Ethanolamine phosphate + 1,2-Diacyl-sn-glycerol  (system)
   Genes: BP2337

3. Phosphatidylglycerol cholinephosphohydrolase, EC 3.1.4.3, 3.1.4.-
   H2O + Phosphatidylglycerol => sn-Glycerol 3-phosphate + 1,2-Diacyl-sn-glycerol  (system)
   Genes: BP2337

4. sn-Glycerol-3-phosphate:NAD+ 2-oxidoreductase, EC 1.1.1.8, 1.1.1.94
   NAD+ + sn-Glycerol 3-phosphate <=> NADH + H+ + Glycerone phosphate  (system)
   Genes: BP0603

5. sn-Glycerol-3-phosphate:NADP+ 2-oxidoreductase, EC 1.1.1.94
   NADP+ + sn-Glycerol 3-phosphate <=> NADPH + H+ + Glycerone phosphate  (system)
   Genes: BP0603

6. sn-Glycerol-3-phosphate:(acceptor) 2-oxidoreductase, EC 1.1.5.3
   FAD + sn-Glycerol 3-phosphate <=> Glycerone phosphate + FADH2  (system)
   Genes: BP2644

7. Phsophatidyl-L-serine carboxy-lyase, EC 4.1.1.65
   Phosphatidylserine <=> CO2 + Phosphatidylethanolamine  (system)
   Genes: BP1294

8. phosphatidylethanolamine:phosphatidylglycerol 3-phosphatidyltransferase, EC 2.7.8.-
   Phosphatidylglycerol + Phosphatidylethanolamine <=> Ethanolamine + Cardiolipin  (system)
   Genes: BP3092

9. cardiolipin synthase, EC 2.7.8.-
   2 Phosphatidylglycerol <=> Glycerol + Cardiolipin  (system)
   Genes: BP3518 or BP2225 or BP1339 or BP0711